Fatty acid synthesis in an organism or community that the file does not name
Subsystem of SRR9222439.asm1 (Gibbons-Lab/2021_microbiome_course_data), a genome-scale metabolic model of an organism or community that the file does not name. It holds 4 reactions and 7 genes.
The model file names no subsystems; reactions are grouped by the subsystem or pathway that their identifiers have in BiGG, VMH, KEGG or MetaCyc, so a group may be only a fragment of its pathway.

1. Fatty acid biosynthesis (n-C14:1)
   Dodecanoyl-ACP (n-C12:0ACP) + 2 H+ + Malonyl-[acyl-carrier protein] + NADPH → Acyl carrier protein + CO2 + H2O + NADP+ + Cis-tetradec-7-enoyl-[acyl-carrier protein] (n-C14:1)  (cytosol)
   Genes: (k141_20_58 and k141_67_31 and k141_76_122 and k141_76_126 and k141_76_210) or (k141_20_58 and k141_76_122 and k141_76_123 and k141_76_126 and k141_76_210)

2. B-ketoacyl synthetase (octadecanoate), EC 2.3.1.41
   Acetyl-CoA + 23 H+ + 8 Malonyl CoA + 16 NADPH → 8 CO2 + 9 CoA + 7 H2O + 16 NADP+ + Octadecanoate (n-C18:0)  (cytosol)
   Genes: (k141_76_121 and k141_76_122 and k141_76_123 and k141_76_126) or (k141_20_58 and k141_76_121 and k141_76_122 and k141_76_123 and k141_76_126)

3. B-ketoacyl synthetase (n-C18:1)
   Acetyl-CoA + 22 H+ + 8 Malonyl CoA + 15 NADPH → 8 CO2 + 9 CoA + 7 H2O + 15 NADP+ + Octadecenoate (n-C18:1)  (cytosol)
   Genes: (k141_76_121 and k141_76_122 and k141_76_123 and k141_76_126) or (k141_20_58 and k141_76_121 and k141_76_122 and k141_76_123 and k141_76_126)

4. B-ketoacyl synthetase (n-C16:1)
   Acetyl-CoA + 19 H+ + 7 Malonyl CoA + 13 NADPH → 7 CO2 + 8 CoA + 6 H2O + Hexadecenoate (n-C16:1) + 13 NADP+  (cytosol)
   Genes: (k141_76_121 and k141_76_122 and k141_76_123 and k141_76_126) or (k141_20_58 and k141_76_121 and k141_76_122 and k141_76_123 and k141_76_126)